# Cysteine and methionine metabolism - Rhizobium sp. C104
KEGG pathway rhic00270
Organism: Rhizobium sp. C104 (Prokaryotes > Bacteria > Alphaproteobacteria > Rhizobium)
Projected from a reference pathway through KEGG orthologs, so not all of it need apply to this organism.
Only part of this genome's gene assignments is listed here.
Class: Metabolism > Amino acid metabolism

## Reactions
L-Methionine => S-Adenosyl-L-methionine. Orthophosphate + Diphosphate + S-Adenosyl-L-methionine <=> ATP + L-Methionine + H2O (R00177, EC 2.5.1.6). Catalysed by S-adenosylmethionine synthetase: metK (MF410_17280).
L-Serine <=> O-Acetyl-L-serine. L-Serine + Acetyl-CoA <=> O-Acetyl-L-serine + CoA (R00586, EC 2.3.1.30). Catalysed by serine O-acetyltransferase: cysE (MF410_08965), cysE (MF410_22145).
